Cardiolipin Biosynthesis CL(18:2(9Z,12Z)/18:2(9Z,12Z)/20:4(5Z,8Z,11Z,14Z)/18:0) (SMP0029413, PW030290)

Organism: Homo sapiens
Category: Metabolic

Description:
Cardiolipin (CL) is an important component of the inner mitochondrial membrane where it constitutes about 20% of the total lipid composition. It is essential for the optimal function of numerous enzymes that are involved in mitochondrial energy metabolism. (Wikipedia) Cardiolipin biosynthesis occurs mainly in the mitochondria, but there also exists an alternative synthesis route for CDP-diacylglycerol that takes place in the endoplasmic reticulum. This second route may supplement this pathway. All membrane-localized enzymes are coloured dark green in the image. First, dihydroxyacetone phosphate (or glycerone phosphate) from glycolysis is used by the cytosolic enzyme glycerol-3-phosphate dehydrogenase [NAD(+)] to synthesize sn-glycerol 3-phosphate. Second, the mitochondrial outer membrane enzyme glycerol-3-phosphate acyltransferase esterifies an acyl-group to the sn-1 position of sn-glycerol 3-phosphate to form 1-acyl-sn-glycerol 3-phosphate (lysophosphatidic acid or LPA). Third, the enzyme 1-acyl-sn-glycerol-3-phosphate acyltransferase converts LPA into phosphatidic acid (PA or 1,2-diacyl-sn-glycerol 3-phosphate) by esterifying an acyl-group to the sn-2 position of the glycerol backbone. PA is then transferred to the inner mitochondrial membrane to continue cardiolipin synthesis. Fourth, magnesium-dependent phosphatidate cytidylyltransferase catalyzes the conversion of PA into CDP-diacylglycerol. Fifth, CDP-diacylglycerol--glycerol-3-phosphate 3-phosphatidyltransferase synthesizes phosphatidylglycerophosphate (PGP). Sixth, phosphatidylglycerophosphatase and protein-tyrosine phosphatase dephosphorylates PGP to form phosphatidylglycerol (PG). Last, cardiolipin synthase catalyzes the synthesis of cardiolipin by transferring a phosphatidyl group from a second CDP-diacylglycerol to PG. It requires a divalent metal cation cofactor.

Steps:
1. NADH + Dihydroxyacetone phosphate + Hydrogen Ion => NAD + Glycerol 3-phosphate; catalyst: Glycerol-3-phosphate dehydrogenase [NAD(+)], cytoplasmic (GPD1)
2. Linoleoyl-CoA + Glycerol 3-phosphate => Coenzyme A + LPA(18:2(9Z,12Z)/0:0); catalyst: Glycerol-3-phosphate acyltransferase 1, mitochondrial (GPAM)
3. Linoleoyl-CoA + LPA(18:2(9Z,12Z)/0:0) => Coenzyme A + PA(18:2(9Z,12Z)/18:2(9Z,12Z)); catalyst: 1-acyl-sn-glycerol-3-phosphate acyltransferase epsilon (AGPAT5)
4. Cytidine triphosphate + PA(18:2(9Z,12Z)/18:2(9Z,12Z)) => CDP-DG(18:2(9Z,12Z)/18:2(9Z,12Z)) + Pyrophosphate; catalyst: Phosphatidate cytidylyltransferase 2 (CDS2); EC 2.7.7.41
5. CDP-DG(18:2(9Z,12Z)/18:2(9Z,12Z)) + Glycerol 3-phosphate => Cytidine monophosphate + PGP(18:2(9Z,12Z)/18:2(9Z,12Z)); catalyst: CDP-diacylglycerol--glycerol-3-phosphate 3-phosphatidyltransferase, mitochondrial (PGS1); EC 2.7.8.5
6. Water + PGP(18:2(9Z,12Z)/18:2(9Z,12Z)) => Phosphate + PG(18:2(9Z,12Z)/18:2(9Z,12Z)); catalyst: Phosphatidylglycerophosphatase and protein-tyrosine phosphatase 1 (PTPMT1)
7. CDP-DG(20:4(5Z,8Z,11Z,14Z)/18:0) + PG(18:2(9Z,12Z)/18:2(9Z,12Z)) => Cytidine monophosphate + CL(18:2(9Z,12Z)/18:2(9Z,12Z)/20:4(5Z,8Z,11Z,14Z)/18:0); catalyst: Cardiolipin synthase (CRLS1)

Linked pathways:
Glycolysis via Dihydroxyacetone phosphate

Proteins:
Phosphatidate cytidylyltransferase 2 (CDS2, O95674); Cardiolipin synthase (CRLS1, Q9UJA2); CDP-diacylglycerol--glycerol-3-phosphate 3-phosphatidyltransferase, mitochondrial (PGS1, Q32NB8); Glycerol-3-phosphate acyltransferase 1, mitochondrial (GPAM, Q9HCL2); Glycerol-3-phosphate dehydrogenase [NAD(+)], cytoplasmic (GPD1, P21695); Phosphatidylglycerophosphatase and protein-tyrosine phosphatase 1 (PTPMT1, Q8WUK0); 1-acyl-sn-glycerol-3-phosphate acyltransferase epsilon (AGPAT5, Q9NUQ2)

Metabolites:
CDP-DG(18:2(9Z,12Z)/18:2(9Z,12Z)); CDP-DG(20:4(5Z,8Z,11Z,14Z)/18:0); CL(18:2(9Z,12Z)/18:2(9Z,12Z)/20:4(5Z,8Z,11Z,14Z)/18:0); Coenzyme A; Cytidine monophosphate; Cytidine triphosphate; Dihydroxyacetone phosphate; Glycerol 3-phosphate; Hydrogen Ion; LPA(18:2(9Z,12Z)/0:0); Linoleoyl-CoA; NAD; NADH; PA(18:2(9Z,12Z)/18:2(9Z,12Z)); PG(18:2(9Z,12Z)/18:2(9Z,12Z)); PGP(18:2(9Z,12Z)/18:2(9Z,12Z)); Phosphate; Pyrophosphate; Water

References:
PMID 16678169, PMID 21173190, PMID 22409430, PMID 18238778, PMID 16460752, PMID 24549054, PMID 7772607, PMID 14702039, PMID 17974005